AGORA2 Vibrio parahaemolyticus BB22OP: Nitrogen metabolism
Organism: Vibrio parahaemolyticus BB22OP
5 reactions and 4 genes.

1. NADH:hydroxylamine oxidoreductase
   H2O + NAD+ + Ammonium ⇌ 2 H+ + Hydroxylamine + NADH  (cytosol)
   Genes: WP_015296551.1 or VPBB_RS05695

2. nitric oxide dioxygenase, EC 1.14.12.17
   NADH + 2 Nitric oxide + 2 O2 → H+ + NAD+ + 2 Nitrate  (cytosol)
   Genes: 1211705.3.2706_87.peg

3. nitrate reductase NADH, EC 1.7.1.1
   H+ + NADH + Nitrate → H2O + NAD+ + Nitrite  (cytosol)
   Genes: 1211705.3.3988_37.peg

4. nitrate reductase NADPH, EC 1.7.1.3
   H+ + NADPH + Nitrate → H2O + NADP+ + Nitrite  (cytosol)
   Genes: 1211705.3.3988_37.peg

5. nitric oxide dioxygenase, EC 1.14.12.17
   NADPH + 2 Nitric oxide + 2 O2 → H+ + NADP+ + 2 Nitrate  (cytosol)
   Genes: 1211705.3.2706_87.peg

Genes: WP_015296551.1, VPBB_RS05695, 1211705.3.2706_87.peg, 1211705.3.3988_37.peg